Lactobacillus fermentum FTDC8312 (Tjmoutinho/Lactobacillus): Butanoate metabolism
Organism: Limosilactobacillus fermentum FTDC8312
3 reactions and 2 genes.
The model file names no subsystems; reactions are grouped by the subsystem or pathway that their identifiers have in BiGG, VMH, KEGG or MetaCyc, so a group may be only a fragment of its pathway.

- NAD + BDOH <-> NADH + H+ + ACTN in the cytosol. (R,R)-Butane-2,3-diol:NAD+ oxidoreductase (EC 1.1.1.4), encoded by 1339267_._4_._peg_._310.
- ACTN <-> (S)-Acetoin in the cytosol. (R)-Acetoin racemase (EC 5.1.2.4), encoded by 1339267_._4_._peg_._124.
- NAD + ACTN <-> NADH + H+ + DTYL in the cytosol. Acetoin:NAD+ oxidoreductase (EC 1.1.1.-, 1.1.1.304, 1.1.1.5), encoded by 1339267_._4_._peg_._310.